# Cardiolipin Biosynthesis CL(12:0/a-17:0/i-21:0/25:0) (SMP0192565)

Organism: Homo sapiens
Category: Metabolite Pathway / Metabolic

## Summary
Cardiolipin (CL) is an important component of the inner mitochondrial membrane where it constitutes about 20% of the total lipid composition. It is essential for the optimal function of numerous enzymes that are involved in mitochondrial energy metabolism (Wikipedia). Cardiolipin biosynthesis occurs mainly in the mitochondria, but there also exists an alternative synthesis route for CDP-diacylglycerol that takes place in the endoplasmic reticulum. This second route may supplement this pathway. All membrane-localized enzymes are coloured dark green in the image. First, dihydroxyacetone phosphate (or glycerone phosphate) from glycolysis is used by the cytosolic enzyme glycerol-3-phosphate dehydrogenase [NAD(+)] to synthesize sn-glycerol 3-phosphate. Second, the mitochondrial outer membrane enzyme glycerol-3-phosphate acyltransferase esterifies an acyl-group to the sn-1 position of sn-glycerol 3-phosphate to form 1-acyl-sn-glycerol 3-phosphate (lysophosphatidic acid or LPA). Third, the enzyme 1-acyl-sn-glycerol-3-phosphate acyltransferase converts LPA into phosphatidic acid (PA or 1,2-diacyl-sn-glycerol 3-phosphate) by esterifying an acyl-group to the sn-2 position of the glycerol backbone. PA is then transferred to the inner mitochondrial membrane to continue cardiolipin synthesis. Fourth, magnesium-dependent phosphatidate cytidylyltransferase catalyzes the conversion of PA into CDP-diacylglycerol. Fifth, CDP-diacylglycerol--glycerol-3-phosphate 3-phosphatidyltransferase synthesizes phosphatidylglycerophosphate (PGP). Sixth, phosphatidylglycerophosphatase and protein-tyrosine phosphatase dephosphorylates PGP to form phosphatidylglycerol (PG). Last, cardiolipin synthase catalyzes the synthesis of cardiolipin by transferring a phosphatidyl group from a second CDP-diacylglycerol to PG. It requires a divalent metal cation cofactor.

## References
PMID 16678169, PMID 21173190, PMID 22409430, PMID 18238778, PMID 16460752, PMID 24549054, PMID 7772607, PMID 14702039, PMID 17974005